Cyanothece_SEED_model (itsamit/Synechococcus-PCC11901): genome-scale metabolic model of an organism or community that the file does not name
File iRS846.xml in the GitHub repository itsamit/Synechococcus-PCC11901.

The model has 1033 reactions, 1042 metabolites and 845 genes. Metabolites by compartment: cytosol_0 951, extracellular_0 58, periplasm_0 24, thylakoid_0 9.
The model file names no subsystems; reactions are grouped by the subsystem or pathway that their identifiers have in BiGG, VMH, KEGG or MetaCyc, so a group may be only a fragment of its pathway.

Subsystems (reactions, genes):
- Reactions with no subsystem: 309, 318
- Transport: 101, 181
- Exchange and demand reactions: 49, 0
- Purine metabolism: 40, 35
- Pyrimidine metabolism: 31, 26
- Porphyrin and chlorophyll metabolism: 29, 34
- Fatty acid biosynthesis: 23, 14
- Glycolysis / Gluconeogenesis: 17, 21
- Arginine and proline metabolism: 17, 15
- Alanine, aspartate and glutamate metabolism: 17, 17
- Phenylalanine, tyrosine and tryptophan biosynthesis: 17, 19
- Glycine, serine and threonine metabolism: 16, 18
- Cysteine and methionine metabolism: 14, 15
- Nicotinate and nicotinamide metabolism: 14, 13
- Terpenoid backbone biosynthesis: 13, 10
- Amino sugar and nucleotide sugar metabolism: 12, 11
- Histidine metabolism: 11, 13
- Ubiquinone and other terpenoid-quinone biosynthesis: 11, 13
- Vitamin B6 metabolism: 10, 7
- Pentose phosphate pathway: 10, 11
- Lipopolysaccharide biosynthesis: 10, 8
- One carbon pool by folate: 9, 9
- Glyoxylate and dicarboxylate metabolism: 9, 13
- Folate biosynthesis: 8, 8
- Citrate cycle (TCA cycle): 8, 7
- Pantothenate and CoA biosynthesis: 8, 6
- Riboflavin metabolism: 8, 4
- Glycerophospholipid metabolism: 8, 7
- Valine, leucine and isoleucine biosynthesis: 8, 8
- Peptidoglycan biosynthesis: 7, 6
- Pyruvate metabolism: 6, 6
- Glutathione metabolism: 5, 9
- Fructose and mannose metabolism: 5, 6
- Thiamine metabolism: 5, 6
- Lysine biosynthesis: 5, 5
- Carbon fixation in photosynthetic organisms: 5, 8
- Streptomycin biosynthesis: 5, 5
- Starch and sucrose metabolism: 4, 4
- Methane metabolism: 4, 5
- Phenylpropanoid biosynthesis: 4, 2
- beta-Alanine metabolism: 4, 4
- Nitrogen metabolism: 4, 4
- Phenylalanine metabolism: 4, 4
- D-Glutamine and D-glutamate metabolism: 4, 4
- Valine, leucine and isoleucine degradation: 4, 2
- Galactose metabolism: 4, 4
- Tyrosine metabolism: 4, 5
- Pentose and glucuronate interconversions: 3, 3
- Glycerolipid metabolism: 3, 3
- Inositol phosphate metabolism: 3, 2
- Benzoate degradation: 3, 4
- Biotin metabolism: 3, 2
- Tryptophan metabolism: 3, 2
- Naphthalene degradation: 3, 2
- Chloroalkane and chloroalkene degradation: 3, 4
- Drug metabolism - cytochrome P450: 3, 1
- Limonene and pinene degradation: 2, 1
- Propanoate metabolism: 2, 2
- Selenocompound metabolism: 2, 2
- Phosphonate and phosphinate metabolism: 2, 1
- Carbon fixation pathways in prokaryotes: 2, 1
- Primary bile acid biosynthesis: 2, 4
- Isoquinoline alkaloid biosynthesis: 2, 2
- Arachidonic acid metabolism: 2, 2
- Ether lipid metabolism: 2, 2
- Steroid biosynthesis: 2, 2
- superpathway of chorismate metabolism: 2, 2
- Butanoate metabolism: 2, 2
- sophoraflavanone G biosynthesis: 2, 2
- adenosylcobalamin biosynthesis II (aerobic): 2, 1
- D-Alanine metabolism: 2, 2
- aerobic respiration I (cytochrome c): 2, 3
- Lysine degradation: 2, 2
- Zeatin biosynthesis: 2, 1
- Methionine Metabolism: 2, 2
- Photosynthesis: 2, 41
- tRNA charging: 2, 4
- superpathway of purines degradation in plants: 1, 1
- (aminomethyl)phosphonate degradation: 1, 1
- Taurine and hypotaurine metabolism: 1, 1
- Anthocyanin biosynthesis: 1, 1
- poly(ribitol phosphate) wall teichoic acid biosynthesis I (B. subtilis): 1, 2
- fructan biosynthesis: 1, 1
- citrate lyase activation: 1, 1
- Clavulanic acid biosynthesis: 1, 1
- Lipoic acid metabolism: 1, 1
- succinoglycan biosynthesis: 1, 1
- Indole alkaloid biosynthesis: 1, 1
- superoxide radicals degradation: 1, 1
- Biosynthesis of unsaturated fatty acids: 1, 2
- rubber biosynthesis: 1, 1
- Lipid A-core biosynthesis (E. coli K-12): 1, 1
- Fatty Acid Degradation: 1, 1
- formaldehyde oxidation II (glutathione-dependent): 1, 1
- heterolactic fermentation: 1, 1
- superpathway of phospholipid biosynthesis II (plants): 1, 1
- ATP biosynthesis: 1, 9
- Caprolactam degradation: 1, 1
- Carotenoid biosynthesis: 1, 1
- Sulfur metabolism: 1, 1
- Metabolism of xenobiotics by cytochrome P450: 1, 1
- Retinol metabolism: 1, 1
- L-lysine biosynthesis V: 1, 1
- Sesquiterpenoid and triterpenoid biosynthesis: 1, 1
- Atrazine degradation: 1, 1
- Drug metabolism - other enzymes: 1, 1
- Ascorbate and aldarate metabolism: 1, 1
- trehalose biosynthesis I: 1, 1
- Aminobenzoate degradation: 1, 1
- sedoheptulose bisphosphate bypass: 1, 1
- L-cysteine degradation III: 1, 1
- pentose phosphate pathway (oxidative branch) I: 1, 1
- Monoterpenoid biosynthesis: 1, 1
- 2'-deoxymugineic acid phytosiderophore biosynthesis: 1, 1
- long-chain fatty acid activation: 1, 1
- L-isoleucine degradation I: 1, 1
- Alternate Carbon Metabolism: 1, 1
- Folate Metabolism: 1, 4
- Cofactor and Prosthetic Group Biosynthesis: 1, 3
- Threonine and Lysine Metabolism: 1, 1
- Central Metabolism: 1, 2

Biomass reaction Biomass_Syn: 0.156 UDP-glucose + 0.00028 Succinyl-CoA + 0.000638 S-Adenosyl-L-methionine + 0.0193 Spermidine + 0.000638 Heme + 0.000638 5-10-Methylenetetrahydrofolate + 0.000638 Riboflavin + 0.000158 Bactoprenyl diphosphate + 0.00225 Cu2+ + 0.000638 10-Formyltetrahydrofolate + 0.000638 Tetrahydrofolate + 0.0051 NAD + 0.000128 NADH + 0.00956 NH3 + 0.000638 GSH + 0.00319 Sulfate + 0.000638 5-Methyltetrahydrofolate + 5.25e-05 DNA replication + 0.00204 RNA transcription + 0.000574 Protein biosynthesis + 0.000638 FAD + 0.0219 Chlorophyll a + 0.000319 NADP + 0.000957 NADPH + 45.7318 H2O + 45.7318 ATP + 0.000478 CoA + 0.000797 Acetyl-CoA + 8.93e-05 Malonyl-CoA + 0.095 Putrescine + 0.000979 LIPID + 0.00255 Zn2+ + 0.00382 Ca2+ + 0.00319 Na+ + 0.143 K+ + 0.00255 Mn2+ + 0.00637 Mg + 0.000638 Chorismate + 0.00573 Fe2+ + 0.00573 fe3 + 0.0146 (3Z)-Phycocyanobilin + 0.000159 beta-Cryptoxanthin + 0.0523 beta-Carotene + 0.293663 L-Aspartate + 0.268782 L-Glutamate + 0.12706 L-Alanine + 0.293663 L-Asparagine + 0.148822 L-Arginine + 0.147004 L-Proline + 0.0182121 L-Methionine + 0.0294078 L-Cysteine + 0.0932313 Glycine + 0.326459 L-Leucine + 0.242981 L-Valine + 0.201159 L-Serine + 0.227966 L-Threonine + 0.0549541 L-Histidine + 0.0244044 L-Lysine + 0.0790559 L-Tyrosine + 0.138938 L-Phenylalanine + 0.0457554 L-Tryptophan + 0.199664 L-Isoleucine + 0.164268 L-Glutamine + 0.025228 Peptidoglycan subunit + 0.654 Glycogen => 45.7318 ADP + 45.7318 Phosphate + 45.7318 H+

Biomass reaction Biomass Syn hetero: 0.156 UDP-glucose + 0.00028 Succinyl-CoA + 0.000638 S-Adenosyl-L-methionine + 0.0193 Spermidine + 0.000638 Heme + 0.000638 5-10-Methylenetetrahydrofolate + 0.000638 Riboflavin + 0.000158 Bactoprenyl diphosphate + 0.00225 Cu2+ + 0.000638 10-Formyltetrahydrofolate + 0.000638 Tetrahydrofolate + 0.0051 NAD + 0.000128 NADH + 0.00956 NH3 + 0.000638 GSH + 0.00319 Sulfate + 0.000638 5-Methyltetrahydrofolate + 5.25e-05 DNA replication + 0.00204 RNA transcription + 0.000574 Protein biosynthesis + 0.000638 FAD + 0.0219 Chlorophyll a + 0.000319 NADP + 0.000957 NADPH + 34.6099 H2O + 39.3462 ATP + 0.000478 CoA + 0.000797 Acetyl-CoA + 8.93e-05 Malonyl-CoA + 0.095 Putrescine + 0.000979 LIPID + 0.00255 Zn2+ + 0.00382 Ca2+ + 0.00319 Na+ + 0.143 K+ + 0.00255 Mn2+ + 0.00637 Mg + 0.000638 Chorismate + 0.00573 Fe2+ + 0.00573 fe3 + 0.0146 (3Z)-Phycocyanobilin + 0.000159 beta-Cryptoxanthin + 0.0523 beta-Carotene + 0.293663 L-Aspartate + 0.268782 L-Glutamate + 0.12706 L-Alanine + 0.293663 L-Asparagine + 0.148822 L-Arginine + 0.147004 L-Proline + 0.0182121 L-Methionine + 0.0294078 L-Cysteine + 0.0932313 Glycine + 0.326459 L-Leucine + 0.242981 L-Valine + 0.201159 L-Serine + 0.227966 L-Threonine + 0.0549541 L-Histidine + 0.0244044 L-Lysine + 0.0790559 L-Tyrosine + 0.138938 L-Phenylalanine + 0.0457554 L-Tryptophan + 0.199664 L-Isoleucine + 0.164268 L-Glutamine + 0.025228 Peptidoglycan subunit => 39.21 ADP + 39.2062 Phosphate + 38.21 H+